One subsystem of filtered-Reactions.tbl (DriesClose/Validation-PaRMMoSaHN), a genome-scale metabolic model of an organism or community that the file does not name: 5 reactions and 4 genes.

1. Formate:tetrahydrofolate ligase (ADP-forming), EC 6.3.4.3
   ATP + Formate + Tetrahydrofolate → Phosphate + ADP + 10-Formyltetrahydrofolate  (cytosol)
   Genes: BCPNCO_16350

2. 5,10-Methenyltetrahydrofolate 5-hydrolase(decyclizing), EC 3.5.4.9
   H2O + 5-10-Methenyltetrahydrofolate ⇌ H+ + 10-Formyltetrahydrofolate  (cytosol)
   Genes: BCPNCO_10700

3. 5,10-methylenetetrahydrofolate:NADP+ oxidoreductase, EC 1.5.1.5
   NADP + 5-10-Methylenetetrahydrofolate ⇌ NADPH + 5-10-Methenyltetrahydrofolate  (cytosol)
   Genes: BCPNCO_10700

4. carbon monoxide dehydrogenase/acetyl-CoA synthase (CODH/ACS), EC 1.2.7.4
   H+ + Acetyl-CoA + H4MPT → CoA + CO + 5-Methyl-H4MPT  (cytosol)
   Genes: BCPNCO_00640 or BCPNCO_12765 Closed in the default model.

5. carbon-monoxide,water:ferredoxin oxidoreductase, EC 1.2.7.4
   H2O + 2 Oxidizedferredoxin + CO ⇌ 3 H+ + CO2 + 2 Reducedferredoxin  (cytosol)
   Genes: BCPNCO_00640 or BCPNCO_12765

Subsystem: reductive acetyl coenzyme A pathway I (homoacetogenic bacteria)